Biotin metabolism in Lactobacillus brevis KB290
Subsystem of Path2Models BMID000000142807, a genome-scale metabolic model of Lactobacillus brevis KB290. It holds 10 reactions and 7 genes.
The model assigns no subsystems; reactions are grouped by the KEGG pathway of their KEGG reaction, so a group may be only a fragment of its pathway. Arrows are two-way because the pipeline did not curate directions.

1. Biotinyl-5'-AMP:apo-[carboxylase] ligase (AMP-forming), EC 6.3.4.10, 6.3.4.11, 6.3.4.15, 6.3.4.9
   H(+) + AMP + Holo-[carboxylase] <=> biotinyl-5'-AMP + Apo-[carboxylase]  (intracellular)
   Genes: LVISKB_1047

2. biotin:CoA ligase (AMP-forming), EC 6.2.1.11, 6.3.4.10, 6.3.4.11, 6.3.4.15, 6.3.4.9
   H(+) + ATP + biotin <=> diphosphate(3-) + biotinyl-5'-AMP  (intracellular)
   Genes: LVISKB_1047

3. 3-hydroxyglutaryl-[acp]-methyl-ester:NADP+ oxidoreductase, EC 1.1.1.100
   H(+) + NADPH + 3-Ketoglutaryl-[acp] methyl ester <=> NADP(+) + 3-Hydroxyglutaryl-[acp] methyl ester  (intracellular)
   Genes: LVISKB_0891 or LVISKB_1039

4. 3-hydroxyglutaryl-[acp]-methyl-ester hydro-lyase, EC 4.2.1.59
   H2O + Enoylglutaryl-[acp] methyl ester <=> 3-Hydroxyglutaryl-[acp] methyl ester  (intracellular)
   Genes: LVISKB_1034 or LVISKB_1042

5. glutaryl-[acp]-methyl-ester:NADP+ oxidoreductase, EC 1.3.1.10
   H(+) + NADPH + Enoylglutaryl-[acp] methyl ester <=> NADP(+) + Glutaryl-[acp] methyl ester  (intracellular)
   Genes: LVISKB_1046

6. glutaryl-[acp]-methyl-ester:malonyl-[acyl-carrier protein] C-acyltransferase (decarboxylating), EC 2.3.1.179, 2.3.1.41
   CO(2) + holo-[acyl-carrier protein] + 3-Ketopimeloyl-[acp] methyl ester <=> carboxyacetyl-[acyl-carrier protein] + Glutaryl-[acp] methyl ester  (intracellular)
   Genes: LVISKB_1040

7. malonyl-[acyl-carrier protein]-methyl-ester:malonyl-[acyl-carrier protein] C-acyltransferase, EC 2.3.1.179, 2.3.1.41
   CO(2) + holo-[acyl-carrier protein] + 3-Ketoglutaryl-[acp] methyl ester <=> carboxyacetyl-[acyl-carrier protein] + Malonyl-[acp] methyl ester  (intracellular)
   Genes: LVISKB_1040

8. 3-hydroxypimeloyl-[acp]-methyl-ester:NADP+ oxidoreductase, EC 1.1.1.100
   H(+) + NADPH + 3-Ketopimeloyl-[acp] methyl ester <=> NADP(+) + 3-Hydroxypimeloyl-[acp] methyl ester  (intracellular)
   Genes: LVISKB_0891 or LVISKB_1039

9. 3-hydroxypimeloyl-[acp]-methyl-ester hydro-lyase, EC 4.2.1.59
   H2O + Enoylpimeloyl-[acp] methyl ester <=> 3-Hydroxypimeloyl-[acp] methyl ester  (intracellular)
   Genes: LVISKB_1034 or LVISKB_1042

10. pimelyl-[acyl-carrier protein]-methyl-ester:NADP+ oxidoreductase, EC 1.3.1.10
   H(+) + NADPH + Enoylpimeloyl-[acp] methyl ester <=> Pimelyl-[acyl-carrier protein] methyl ester + NADP(+)  (intracellular)
   Genes: LVISKB_1046